One subsystem of 1_base (AuReMe/MeneVal), a genome-scale metabolic model of an organism or community that the file does not name: 9 reactions and 11 genes.

1. 5,10-methylenetetrahydrofolate reductase
   a 5-methyltetrahydrofolate + NAD(P)+ <=> a 5,10-methylenetetrahydrofolate + NAD(P)H + H+  (cytosol)
   Genes: c4899

2. Glycine cleavage system H protein
   glycine + a tetrahydrofolate + NAD+ <=> a 5,10-methylenetetrahydrofolate + ammonium + CO2 + NADH  (cytosol)
   Genes: (c3483) or (c3484) or (c3485)

3. Serine hydroxymethyltransferase
   L-serine + a tetrahydrofolate <=> a 5,10-methylenetetrahydrofolate + glycine + H2O  (cytosol)
   Genes: c3073

4. 5,10-methylenetetrahydrofolate:NADP+ oxidoreductase
   a 5,10-methylenetetrahydrofolate + NADP+ <=> a 5,10-methenyltetrahydrofolate + NADPH  (cytosol)
   Genes: c0645

5. 5,10-Methenyltetrahydrofolate 5-hydrolase(decyclizing)
   a 5,10-methenyltetrahydrofolate + H2O <=> an N10-formyltetrahydrofolate + H+  (cytosol)
   Genes: c0645

6. Formyltetrahydrofolate deformylase
   an N10-formyltetrahydrofolate + H2O => a tetrahydrofolate + formate + H+  (cytosol)
   Genes: c1696

7. Formate:tetrahydrofolate ligase (ADP-forming)
   formate + a tetrahydrofolate + ATP => an N10-formyltetrahydrofolate + ADP + phosphate  (cytosol)
   Genes: c2602

8. 5-Formyltetrahydrofolate cyclo-ligase (ADP-forming)
   a (6S)-5-formyltetrahydrofolate + ATP => a 5,10-methenyltetrahydrofolate + ADP + phosphate  (cytosol)
   Genes: c3493

9. 5-methyltetrahydrofolate--homocysteine methyltransferase
   L-homocysteine + a 5-methyltetrahydrofolate => L-methionine + a tetrahydrofolate  (cytosol)
   Genes: (c4976) or (c4750)

Subsystem: folate transformations I